A KEGG organism pathway
Organism: Cohnella candida (Prokaryotes > Bacteria > Bacilli > Cohnella) (part 6 of 7)
Genes are placed on KEGG's reference pathway by orthology. The organism may not use every step.

[Further reactions]
- L-Lysine <=> (3S)-3,6-Diaminohexanoate (R00461, EC 5.4.3.2). Catalysed by lysine 2,3-aminomutase: ablA (EAV92_13060).
- D-Lysine <=> 6-Amino-2-oxohexanoate. D-Lysine + 2-Oxo acid <=> 6-Amino-2-oxohexanoate + D-Amino acid (R02851, EC 2.6.1.21). Catalysed by D-alanine transaminase: dat.
- L-Serine <=> 5,10-Methylenetetrahydromethanopterin. L-Serine + 5,6,7,8-Tetrahydromethanopterin <=> 5,10-Methylenetetrahydromethanopterin + Glycine + H2O (R09099, EC 2.1.2.1). Catalysed by glycine hydroxymethyltransferase: EAV92_17660.
- Chitin <=> N-Acetyl-D-glucosamine. Chitin + H2O <=> N-Acetyl-D-glucosamine + Chitin (R01206, EC 3.2.1.14). Catalysed by chitinase: EAV92_07365, EAV92_18215, EAV92_23115.
- Chitin <=> Chitobiose. Chitin + H2O <=> Chitobiose + Chitin (R02334, EC 3.2.1.14). Catalysed by chitinase: EAV92_07365, EAV92_18215, EAV92_23115.
- Chitobiose <=> N-Acetyl-D-glucosamine. Chitobiose + H2O <=> 2 N-Acetyl-D-glucosamine (R00022, EC 3.2.1.52). Catalysed by beta-N-acetylhexosaminidase: EAV92_03125, EAV92_04135; hexosaminidase: EAV92_06240.
- Uroporphyrinogen I <=> Coproporphyrinogen I. Uroporphyrinogen I <=> Coproporphyrinogen I + 4 CO2 (R04972, EC 4.1.1.37). Catalysed by uroporphyrinogen decarboxylase: hemE.
- Heme <=> Heme O. Heme + H2O + trans,trans-Farnesyl diphosphate <=> Heme O + Diphosphate (R07411, EC 2.5.1.141). Catalysed by heme o synthase: EAV92_01355.
- Heme O <=> Heme A. Heme O + H2O + 2 Acceptor <=> Heme A + 2 Reduced acceptor (R07412, EC 1.17.99.9). Catalysed by heme a synthase: EAV92_01415.
- Hydroxyproline <=> L-1-Pyrroline-3-hydroxy-5-carboxylate. Hydroxyproline + NAD+ <=> L-1-Pyrroline-3-hydroxy-5-carboxylate + NADH + H+ (R03291, EC 1.5.1.2). Catalysed by pyrroline-5-carboxylate reductase: proC.
- Hydroxyproline <=> L-1-Pyrroline-3-hydroxy-5-carboxylate. Hydroxyproline + NADP+ <=> L-1-Pyrroline-3-hydroxy-5-carboxylate + NADPH + H+ (R03293, EC 1.5.1.2). Catalysed by pyrroline-5-carboxylate reductase: proC.
- alpha-D-Ribose 1-phosphate <=> D-Ribose 5-phosphate (R01057, EC 5.4.2.2, 5.4.2.7). Catalysed by phosphoglucomutase: EAV92_17405; phosphopentomutase: EAV92_09535.
- UMP <=> UTP. UTP + H2O <=> UMP + Diphosphate (R00662, EC 3.6.1.-). Catalysed by nucleoside triphosphate pyrophosphatase: EAV92_11920.
- UMP <=> Uracil. UMP + Diphosphate <=> Uracil + 5-Phospho-alpha-D-ribose 1-diphosphate (R00966, EC 2.4.2.9). Catalysed by uracil phosphoribosyltransferase: EAV92_17645; pyrimidine operon attenuation protein / uracil phosphoribosyltransferase: pyrR (EAV92_04095).
- UMP <=> Uridine. UTP + Uridine <=> UDP + UMP (R00967). Catalysed by uridine kinase: EAV92_11280.
- UMP <=> Uridine. GTP + Uridine <=> GDP + UMP (R00968, EC 2.7.1.48). Catalysed by uridine kinase: EAV92_11280.
- UMP <=> Uridine. ITP + Uridine <=> IDP + UMP (R00970). Catalysed by uridine kinase: EAV92_11280.
- UMP <=> Uridine. dGTP + Uridine <=> dGDP + UMP (R01880). Catalysed by uridine kinase: EAV92_11280.
- UMP <=> Uridine. dTTP + Uridine <=> dTDP + UMP (R02097). Catalysed by uridine kinase: EAV92_11280.
- UMP <=> Uridine. dCTP + Uridine <=> dCDP + UMP (R02327). Catalysed by uridine kinase: EAV92_11280.
- UMP <=> Uridine. dUTP + Uridine <=> dUDP + UMP (R02332). Catalysed by uridine kinase: EAV92_11280.
- Thiamin diphosphate <=> Thiamin monophosphate. Thiamin diphosphate + H2O <=> Thiamin monophosphate + Orthophosphate (R00615, EC 3.6.1.-). Catalysed by ribosome biogenesis GTPase / thiamine phosphate phosphatase: rsgA.
- Thiamin diphosphate <=> Thiamin triphosphate. Thiamin diphosphate + ADP <=> Thiamin triphosphate + AMP (R11319, EC 2.7.4.3). Catalysed by adenylate kinase: EAV92_16540.
- Inositol 1-phosphate <=> myo-Inositol. Inositol 1-phosphate + H2O <=> myo-Inositol + Orthophosphate (R01185, EC 3.1.3.25). Catalysed by myo-inositol-1(or 4)-monophosphatase: EAV92_23935.
- 2,4,6/3,5-Pentahydroxycyclohexanone <=> 3D-3,5/4-Trihydroxycyclohexane-1,2-dione. 2,4,6/3,5-Pentahydroxycyclohexanone <=> 3D-3,5/4-Trihydroxycyclohexane-1,2-dione + H2O (R02782, EC 4.2.1.44). Catalysed by inosose dehydratase: EAV92_02880.
- Links Menaquinol and Menaquinone. 2 Menaquinol + Oxygen + n H+ <=> 2 Menaquinone + 2 H2O + n H+ (R09492, EC 7.1.1.5). Catalysed by cytochrome aa3-600 menaquinol oxidase subunit I: EAV92_17825.
- Menaquinone <=> Menaquinol. Menaquinone + H+ + NADH <=> Menaquinol + NAD+ (R02964, EC 1.6.5.2). Catalysed by NAD(P)H dehydrogenase (quinone): EAV92_18655; NAD(P)H dehydrogenase (quinone): wrbA (EAV92_06600), EAV92_21005; NAD(P)H dehydrogenase (quinone): EAV92_18385.
- 4-Hydroxybenzoate <=> 3,4-Dihydroxybenzoate. 4-Hydroxybenzoate + Oxygen + NADPH + H+ <=> 3,4-Dihydroxybenzoate + NADP+ + H2O (R01298, EC 1.14.13.2). Catalysed by p-hydroxybenzoate 3-monooxygenase: pobA (EAV92_02625).
- 2-Polyprenyl-6-methoxy-1,4-benzoquinone <=> 2-Polyprenyl-3-methyl-6-methoxy-1,4-benzoquinone. 2-Polyprenyl-6-methoxy-1,4-benzoquinone + S-Adenosyl-L-methionine <=> 2-Polyprenyl-3-methyl-6-methoxy-1,4-benzoquinone + S-Adenosyl-L-homocysteine (R08774). Catalysed by demethylmenaquinone methyltransferase / 2-methoxy-6-polyprenyl-1,4-benzoquinol methylase: EAV92_09180.
- Links Ubiquinol and Ubiquinone. 2 Ubiquinol + Oxygen + 8 H+ <=> 2 Ubiquinone + 2 H2O + 8 H+ (R11335, EC 7.1.1.3). Catalysed by cytochrome o ubiquinol oxidase subunit II: cyoA (EAV92_17830).
- meso-2,6-Diaminoheptanedioate <=> UDP-N-acetylmuramoyl-L-alanyl-gamma-D-glutamyl-meso-2,6-diaminopimelate. ATP + UDP-N-acetylmuramoyl-L-alanyl-D-glutamate + meso-2,6-Diaminoheptanedioate <=> ADP + Orthophosphate + UDP-N-acetylmuramoyl-L-alanyl-gamma-D-glutamyl-meso-2,6-diaminopimelate (R02788, EC 6.3.2.13). Catalysed by UDP-N-acetylmuramoyl-L-alanyl-D-glutamate--2,6-diaminopimelate ligase: EAV92_03960, murE (EAV92_21210).
- UDP-N-acetylmuramoyl-L-alanyl-gamma-D-glutamyl-meso-2,6-diaminopimelate <=> UDP-N-acetylmuramoyl-L-alanyl-D-glutamyl-6-carboxy-L-lysyl-D-alanyl-D-alanine. ATP + UDP-N-acetylmuramoyl-L-alanyl-gamma-D-glutamyl-meso-2,6-diaminopimelate + D-Alanyl-D-alanine <=> ADP + Orthophosphate + UDP-N-acetylmuramoyl-L-alanyl-D-glutamyl-6-carboxy-L-lysyl-D-alanyl-D-alanine (R04617, EC 6.3.2.10). Catalysed by UDP-N-acetylmuramoyl-tripeptide--D-alanyl-D-alanine ligase: EAV92_03965.
- UDP-N-acetylmuramoyl-L-alanyl-D-glutamyl-6-carboxy-L-lysyl-D-alanyl-D-alanine <=> Undecaprenyl-diphospho-N-acetylmuramoyl-L-alanyl-D-glutamyl-meso-2,6-diaminopimeloyl-D-alanyl-D-alanine. UDP-N-acetylmuramoyl-L-alanyl-D-glutamyl-6-carboxy-L-lysyl-D-alanyl-D-alanine + di-trans,poly-cis-Undecaprenyl phosphate <=> UMP + Undecaprenyl-diphospho-N-acetylmuramoyl-L-alanyl-D-glutamyl-meso-2,6-diaminopimeloyl-D-alanyl-D-alanine (R05630, EC 2.7.8.13). Catalysed by phospho-N-acetylmuramoyl-pentapeptide-transferase: EAV92_03970.
- Undecaprenyl-diphospho-N-acetylmuramoyl-L-alanyl-D-glutamyl-meso-2,6-diaminopimeloyl-D-alanyl-D-alanine <=> Undecaprenyl-diphospho-N-acetylmuramoyl-(N-acetylglucosamine)-L-alanyl-D-glutamyl-meso-2,6-diaminopimeloyl-D-alanyl-D-alanine. Undecaprenyl-diphospho-N-acetylmuramoyl-L-alanyl-D-glutamyl-meso-2,6-diaminopimeloyl-D-alanyl-D-alanine + UDP-N-acetyl-alpha-D-glucosamine <=> Undecaprenyl-diphospho-N-acetylmuramoyl-(N-acetylglucosamine)-L-alanyl-D-glutamyl-meso-2,6-diaminopimeloyl-D-alanyl-D-alanine + UDP (R05032, EC 2.4.1.227). Catalysed by UDP-N-acetylglucosamine--N-acetylmuramyl-(pentapeptide) pyrophosphoryl-undecaprenol N-acetylglucosamine transferase: murG (EAV92_03985).
- Sucrose <=> D-Glucose + D-Fructose. Sucrose + H2O <=> D-Fructose + D-Glucose (R00801, EC 3.2.1.10, 3.2.1.20, 3.2.1.26). Catalysed by oligo-1,6-glucosidase: EAV92_21150, EAV92_21870; alpha-glucosidase: EAV92_13545, EAV92_15950; beta-fructofuranosidase: EAV92_14770, EAV92_15955, EAV92_22905, EAV92_23310.
- Sucrose <=> D-Glucose 1-phosphate. Sucrose + Orthophosphate <=> D-Fructose + D-Glucose 1-phosphate (R00803, EC 2.4.1.7). Catalysed by sucrose phosphorylase: gtfA (EAV92_22885).
- Cellobiose <=> D-Glucose. Cellobiose + H2O <=> 2 D-Glucose (R00306, EC 3.2.1.21). Catalysed by beta-glucosidase: EAV92_11050, EAV92_11080, EAV92_13095, EAV92_14670, EAV92_14680, bglX; beta-glucosidase: EAV92_02510, EAV92_02515, EAV92_14335, EAV92_21550.
- Cellodextrin <=> Cellobiose. Cellodextrin + (n-2) H2O <=> (n-2) D-Glucose + Cellobiose (R02887, EC 3.2.1.21). Catalysed by beta-glucosidase: EAV92_11050, EAV92_11080, EAV92_13095, EAV92_14670, EAV92_14680, bglX; beta-glucosidase: EAV92_02510, EAV92_02515, EAV92_14335, EAV92_21550.
- beta-D-Glucoside <=> D-Glucose. beta-D-Glucoside + H2O <=> D-Glucose + ROH (R03527, EC 3.2.1.21). Catalysed by beta-glucosidase: EAV92_11050, EAV92_11080, EAV92_13095, EAV92_14670, EAV92_14680, bglX; beta-glucosidase: EAV92_02510, EAV92_02515, EAV92_14335, EAV92_21550.
- L-Xylulose <=> L-Xylulose 1-phosphate. ATP + L-Xylulose <=> ADP + L-Xylulose 1-phosphate (R01902, EC 2.7.1.5). Catalysed by rhamnulokinase: EAV92_10195, EAV92_10605.
- L-Arabinose <=> L-Ribulose (R01761, EC 5.3.1.4). Catalysed by L-arabinose isomerase: EAV92_02705.
- O-Succinyl-L-homoserine <=> 2-Oxobutanoate. O-Succinyl-L-homoserine + H2O <=> 2-Oxobutanoate + Succinate + Ammonia (R00999, EC 2.5.1.48). Catalysed by cystathionine gamma-synthase: EAV92_13925.
- O-Succinyl-L-homoserine <=> L-Homocysteine. O-Succinyl-L-homoserine + Hydrogen sulfide <=> L-Homocysteine + Succinate (R01288, EC 2.5.1.48). Catalysed by cystathionine gamma-synthase: EAV92_13925.
- (Indol-3-yl)acetamide <=> Indole-3-acetate. (Indol-3-yl)acetamide + H2O <=> Indole-3-acetate + Ammonia (R03096, EC 3.5.1.4). Catalysed by amidase: EAV92_12855, EAV92_23510.
- Formylanthranilate <=> Anthranilate. Formylanthranilate + H2O <=> Formate + Anthranilate (R00988, EC 3.5.1.9). Catalysed by arylformamidase: EAV92_01105.
- 3-Hydroxyanthranilate <=> Cinnavalininate. 2 3-Hydroxyanthranilate + 4 Oxygen <=> Cinnavalininate + 2 Superoxide + 2 Hydrogen peroxide + 2 H+ (R02670, EC 1.11.1.21, 1.11.1.6). Catalysed by catalase: EAV92_18080; catalase-peroxidase: katG.
- Nicotinate D-ribonucleotide <=> Nicotinate. Nicotinate D-ribonucleotide + Diphosphate + ADP + Orthophosphate <=> Nicotinate + 5-Phospho-alpha-D-ribose 1-diphosphate + ATP + H2O + H+ (R01724, EC 6.3.4.21). Catalysed by nicotinate phosphoribosyltransferase: EAV92_23530.
- Nicotinate D-ribonucleoside <=> Nicotinate. Nicotinate D-ribonucleoside + Orthophosphate <=> Nicotinate + alpha-D-Ribose 1-phosphate + H+ (R02295, EC 2.4.2.1). Catalysed by purine-nucleoside phosphorylase: EAV92_09530, EAV92_11565.
- NAD+ <=> NADP+. ATP + NAD+ <=> ADP + NADP+ (R00104, EC 2.7.1.23). Catalysed by NAD+ kinase: EAV92_01285.
- dGDP <=> dGTP. dGTP + Pyruvate <=> dGDP + Phosphoenolpyruvate (R01858, EC 2.7.1.40). Catalysed by pyruvate kinase: pyk.
- dGDP <=> dGMP. ATP + dGMP <=> ADP + dGDP (R02090, EC 2.7.4.8). Catalysed by guanylate kinase: EAV92_04560, EAV92_13610, EAV92_22235.
- dCDP <=> dCMP. ATP + dCMP <=> ADP + dCDP (R01665, EC 2.7.4.25). Catalysed by CMP/dCMP kinase: EAV92_09325.
- Links Enzyme N6-(lipoyl)lysine + 4-Methyl-2-oxopentanoate and [Dihydrolipoyllysine-residue (2-methylpropanoyl)transferase] S-(3-methylbutanoyl)dihydrolipoyllysine. 4-Methyl-2-oxopentanoate + Enzyme N6-(lipoyl)lysine <=> [Dihydrolipoyllysine-residue (2-methylpropanoyl)transferase] S-(3-methylbutanoyl)dihydrolipoyllysine + CO2 (R01702, EC 1.2.4.4). Catalysed by 2-oxoisovalerate dehydrogenase E1 component subunit alpha: EAV92_09655; 2-oxoisovalerate dehydrogenase E1 component subunit beta: EAV92_09650.
- L-Alanine <=> Pyruvate. L-Alanine + NAD+ + H2O <=> Pyruvate + Ammonia + NADH + H+ (R00396, EC 1.4.1.1). Catalysed by alanine dehydrogenase: ald (EAV92_09550).
- L-Alanine <=> D-Alanine (R00401, EC 5.1.1.1). Catalysed by alanine racemase: alr (EAV92_14915).
- 4-Guanidinobutanamide <=> 4-Guanidinobutanoate. 4-Guanidinobutanamide + H2O <=> 4-Guanidinobutanoate + Ammonia (R03180, EC 3.5.1.4). Catalysed by amidase: EAV92_12855, EAV92_23510.
- D-Arginine <=> 5-Guanidino-2-oxopentanoate. D-Arginine + 2-Oxo acid <=> 5-Guanidino-2-oxopentanoate + D-Amino acid (R02924, EC 2.6.1.21). Catalysed by D-alanine transaminase: dat.
- Indole <=> L-Tryptophan. L-Serine + Indole <=> L-Tryptophan + H2O (R00674, EC 4.2.1.20). Catalysed by tryptophan synthase alpha chain: EAV92_09105; tryptophan synthase beta chain: trpB.
- D-Gluconic acid <=> 6-Phospho-D-gluconate. ATP + D-Gluconic acid <=> ADP + 6-Phospho-D-gluconate (R01737, EC 2.7.1.12). Catalysed by gluconokinase: gntK (EAV92_13105).
- 2-Dehydro-3-deoxy-D-gluconate <=> (4S)-4,6-Dihydroxy-2,5-dioxohexanoate. 2-Dehydro-3-deoxy-D-gluconate + NAD+ <=> (4S)-4,6-Dihydroxy-2,5-dioxohexanoate + NADH + H+ (R01542, EC 1.1.1.127). Catalysed by 2-dehydro-3-deoxy-D-gluconate 5-dehydrogenase: EAV92_01705.
- O-Phospho-L-serine <=> L-Cysteine. O-Phospho-L-serine + Hydrogen sulfide <=> L-Cysteine + Orthophosphate (R07274, EC 2.5.1.47). Catalysed by cysteine synthase: cysK.
- 3-Hydroxy-9,10-secoandrosta-1,3,5(10)-triene-9,17-dione <=> 3,4-Dihydroxy-9,10-secoandrosta-1,3,5(10)-triene-9,17-dione. 3-Hydroxy-9,10-secoandrosta-1,3,5(10)-triene-9,17-dione + Reduced FMN + Oxygen <=> 3,4-Dihydroxy-9,10-secoandrosta-1,3,5(10)-triene-9,17-dione + FMN + H2O (R09819, EC 1.14.14.12). Catalysed by 3-hydroxy-9,10-secoandrosta-1,3,5(10)-triene-9,17-dione monooxygenase: EAV92_02570.
- Thymine <=> Thymidine. Thymidine + Orthophosphate <=> Thymine + 2-Deoxy-D-ribose 1-phosphate (R01570, EC 2.4.2.2). Catalysed by pyrimidine-nucleoside phosphorylase: EAV92_11570; purine/pyrimidine-nucleoside phosphorylase: EAV92_14420.
- Thymidine <=> dTMP. ATP + Thymidine <=> ADP + dTMP (R01567, EC 2.7.1.21). Catalysed by thymidine kinase: EAV92_10285.
- dTTP <=> dTMP. dTTP + H2O <=> dTMP + Diphosphate (R11323, EC 3.6.1.-). Catalysed by nucleoside triphosphate pyrophosphatase: EAV92_11920.
- Thymidine <=> dTMP. dTMP + H2O <=> Thymidine + Orthophosphate (R01569, EC 3.1.3.89). Catalysed by 5'-deoxynucleotidase: EAV92_02090.
- 3-Hydroxypimeloyl-CoA <=> 3-Oxopimeloyl-CoA. 3-Hydroxypimeloyl-CoA + NAD+ <=> 3-Oxopimeloyl-CoA + NADH + H+ (R05305, EC 1.1.1.35). Catalysed by 3-hydroxyacyl-CoA dehydrogenase: EAV92_15785.
- 3-Oxopimeloyl-CoA <=> Glutaryl-CoA. 3-Oxopimeloyl-CoA + CoA <=> Glutaryl-CoA + Acetyl-CoA (R05586, EC 2.3.1.16). Catalysed by acetyl-CoA acyltransferase: EAV92_15780, EAV92_22545.
- Biotin <=> Biotinyl-5'-AMP. ATP + Biotin <=> Diphosphate + Biotinyl-5'-AMP (R01074, EC 6.3.4.15). Catalysed by BirA family transcriptional regulator, biotin operon repressor / biotin---[acetyl-CoA-carboxylase] ligase: EAV92_08995.
- Biotinyl-5'-AMP <=> Holo-[carboxylase]. Biotinyl-5'-AMP + Apo-[carboxylase] <=> AMP + Holo-[carboxylase] (R05145, EC 6.3.4.15). Catalysed by BirA family transcriptional regulator, biotin operon repressor / biotin---[acetyl-CoA-carboxylase] ligase: EAV92_08995.
- Allantoate <=> (S)-Ureidoglycine. Allantoate + H2O <=> (S)-Ureidoglycine + Ammonia + CO2 (R02423, EC 3.5.3.9). Catalysed by allantoate deiminase: EAV92_12765.
- HCO3- <=> CO2. HCO3- + H+ <=> CO2 + H2O (R10092, EC 4.2.1.1). Catalysed by carbonic anhydrase: EAV92_08600.
- (S)-Ureidoglycine <=> Glycine. (S)-Ureidoglycine + Glyoxylate <=> Glycine + Oxalureate (R10908, EC 2.6.1.112). Catalysed by (S)-ureidoglycine---glyoxylate transaminase: EAV92_12760.
- Starch <=> Dextrin. Starch <=> Dextrin + Maltose (R02112, EC 3.2.1.1, 3.2.1.133). Catalysed by alpha-amylase: EAV92_12310; cyclomaltodextrinase / maltogenic alpha-amylase / neopullulanase: EAV92_12305.
- Cyclomaltodextrin <=> Maltodextrin. Cyclomaltodextrin + H2O <=> Maltodextrin (R03122, EC 3.2.1.54). Catalysed by cyclomaltodextrinase / maltogenic alpha-amylase / neopullulanase: EAV92_12305.
- Maltodextrin <=> Maltose. Maltodextrin + H2O <=> Maltose (R11262, EC 3.2.1.1, 3.2.1.133). Catalysed by alpha-amylase: EAV92_12310; cyclomaltodextrinase / maltogenic alpha-amylase / neopullulanase: EAV92_12305.
- Maltose <=> D-Glucose. Maltose + H2O <=> 2 D-Glucose (R00028, EC 3.2.1.20). Catalysed by alpha-glucosidase: EAV92_13545, EAV92_15950.
- S-Adenosyl-L-homocysteine <=> S-Inosyl-L-homocysteine. S-Adenosyl-L-homocysteine + H2O <=> S-Inosyl-L-homocysteine + Ammonia (R00193, EC 3.5.4.28). Catalysed by 5-methylthioadenosine/S-adenosylhomocysteine deaminase: EAV92_08960, EAV92_12835.
- 4a-Hydroxytetrahydrobiopterin <=> Dihydrobiopterin. 4a-Hydroxytetrahydrobiopterin <=> Dihydrobiopterin + H2O (R04734, EC 4.2.1.96). Catalysed by 4a-hydroxytetrahydrobiopterin dehydratase: EAV92_20160.
- Tetrahydrobiopterin <=> 7,8-Dihydrobiopterin. Tetrahydrobiopterin + NADP+ <=> 7,8-Dihydrobiopterin + NADPH + H+ (R11765, EC 1.5.1.3). Catalysed by dihydrofolate reductase: EAV92_08260.
- Naringenin 7-O-beta-D-glucoside <=> Naringin. Naringin + H2O <=> Naringenin 7-O-beta-D-glucoside + beta-L-Rhamnose (R13064, EC 3.2.1.40). Catalysed by alpha-L-rhamnosidase: EAV92_02420, EAV92_02430, EAV92_02465, EAV92_02505, EAV92_10225, EAV92_11090.
- Naringenin <=> Naringenin 7-O-beta-D-glucoside. Naringenin 7-O-beta-D-glucoside + H2O <=> Naringenin + beta-D-Glucose (R13081, EC 3.2.1.21). Catalysed by beta-glucosidase: EAV92_11050, EAV92_11080, EAV92_13095, EAV92_14670, EAV92_14680, bglX; beta-glucosidase: EAV92_02510, EAV92_02515, EAV92_14335, EAV92_21550.
- (S)-4-Hydroxymandelonitrile <=> Dhurrin. Dhurrin + H2O <=> (S)-4-Hydroxymandelonitrile + beta-D-Glucose (R10035, EC 3.2.1.21). Catalysed by beta-glucosidase: EAV92_11050, EAV92_11080, EAV92_13095, EAV92_14670, EAV92_14680, bglX; beta-glucosidase: EAV92_02510, EAV92_02515, EAV92_14335, EAV92_21550.
- N-Acylsphingosine <=> Glucosylceramide. Glucosylceramide + H2O <=> D-Glucose + N-Acylsphingosine (R01498, EC 3.2.1.45). Catalysed by glucosylceramidase: EAV92_21720.
- Reduced FMN <=> FMN. Reduced FMN + NADP+ <=> FMN + NADPH + H+ (R05706, EC 1.5.1.38). Catalysed by FMN reductase: ssuE.
- Reduced FMN <=> Prenylated FMNH2. Dimethylallyl phosphate + Reduced FMN <=> Prenylated FMNH2 + Orthophosphate (R11225, EC 2.5.1.129). Catalysed by flavin prenyltransferase: EAV92_09170.
- L-Ribulose 5-phosphate <=> L-Ribulose. ATP + L-Ribulose <=> ADP + L-Ribulose 5-phosphate (R02439, EC 2.7.1.16). Catalysed by L-ribulokinase: EAV92_13415.
- S-(Hydroxymethyl)glutathione <=> S-Formylglutathione. S-(Hydroxymethyl)glutathione + NAD+ <=> S-Formylglutathione + NADH + H+ (R06983, EC 1.1.1.284). Catalysed by S-(hydroxymethyl)glutathione dehydrogenase / alcohol dehydrogenase: EAV92_06490.
- Molybdoenzyme molybdenum cofactor <=> Guanylyl molybdenum cofactor. Molybdoenzyme molybdenum cofactor + GTP <=> Guanylyl molybdenum cofactor + Diphosphate (R11581, EC 2.7.7.77). Catalysed by molybdenum cofactor guanylyltransferase: EAV92_10690.
- Molybdoenzyme molybdenum cofactor <=> Cytidylyl molybdenum cofactor. Molybdoenzyme molybdenum cofactor + CTP <=> Cytidylyl molybdenum cofactor + Diphosphate (R11582, EC 2.7.7.76). Catalysed by molybdenum cofactor cytidylyltransferase: EAV92_12825.
- Ureidoacrylate <=> Aminoacrylate. Ureidoacrylate + H2O <=> Aminoacrylate + Carbamate (R09980, EC 3.5.1.110). Catalysed by ureidoacrylate peracid hydrolase: EAV92_23070.
- 5-Oxoproline <=> L-Glutamate. ATP + 5-Oxoproline + 2 H2O <=> ADP + Orthophosphate + L-Glutamate (R00251, EC 3.5.2.9). Catalysed by 5-oxoprolinase (ATP-hydrolysing) subunit A: EAV92_14090.
- Propanoate <=> Propanoyl-CoA. ATP + Propanoate + CoA <=> AMP + Diphosphate + Propanoyl-CoA (R00925, EC 6.2.1.1). Catalysed by acetyl-CoA synthetase: acsA.
- Propanoate <=> Propanoyl phosphate. ATP + Propanoate <=> ADP + Propanoyl phosphate (R01353, EC 2.7.2.1). Catalysed by acetate kinase: EAV92_06885, EAV92_08925.
- D-Tagatose 6-phosphate <=> D-Tagatose 1,6-bisphosphate. D-Tagatose 6-phosphate + ATP <=> D-Tagatose 1,6-bisphosphate + ADP (R03236, EC 2.7.1.11). Catalysed by 6-phosphofructokinase 1: pfkA.
- D-Tagatose 6-phosphate <=> D-Tagatose 1,6-bisphosphate. CTP + D-Tagatose 6-phosphate <=> CDP + D-Tagatose 1,6-bisphosphate (R03237, EC 2.7.1.11). Catalysed by 6-phosphofructokinase 1: pfkA.
- D-Tagatose 6-phosphate <=> D-Tagatose 1,6-bisphosphate. UTP + D-Tagatose 6-phosphate <=> UDP + D-Tagatose 1,6-bisphosphate (R03238, EC 2.7.1.11). Catalysed by 6-phosphofructokinase 1: pfkA.
- D-Tagatose 6-phosphate <=> D-Tagatose 1,6-bisphosphate. ITP + D-Tagatose 6-phosphate <=> IDP + D-Tagatose 1,6-bisphosphate (R03239, EC 2.7.1.11). Catalysed by 6-phosphofructokinase 1: pfkA.
- myo-Inositol 4-phosphate <=> myo-Inositol. myo-Inositol 4-phosphate + H2O <=> myo-Inositol + Orthophosphate (R01186, EC 3.1.3.25). Catalysed by myo-inositol-1(or 4)-monophosphatase: EAV92_23935.
- Agmatine <=> N-Carbamoylputrescine. Agmatine + H2O <=> N-Carbamoylputrescine + Ammonia (R01416, EC 3.5.3.12). Catalysed by agmatine deiminase: EAV92_21195.
- N-Carbamoylputrescine <=> Putrescine. N-Carbamoylputrescine + H2O <=> Putrescine + CO2 + Ammonia (R01152, EC 3.5.1.53). Catalysed by N-carbamoylputrescine amidase: aguB (EAV92_21190).
- 5-Hydroxy-N-formylkynurenine <=> 5-Hydroxykynurenine. 5-Hydroxy-N-formylkynurenine + H2O <=> 5-Hydroxykynurenine + Formate (R04911, EC 3.5.1.9). Catalysed by arylformamidase: EAV92_01105.
- 3,4-Dihydroxymandelaldehyde <=> 3,4-Dihydroxyphenylethyleneglycol. 3,4-Dihydroxyphenylethyleneglycol + NAD+ <=> 3,4-Dihydroxymandelaldehyde + NADH + H+ (R04880, EC 1.1.1.1). Catalysed by S-(hydroxymethyl)glutathione dehydrogenase / alcohol dehydrogenase: EAV92_06490; acetaldehyde dehydrogenase / alcohol dehydrogenase: EAV92_06855.
- Creatinine <=> Creatine. Creatinine + H2O <=> Creatine (R01884, EC 3.5.2.10). Catalysed by creatinine amidohydrolase: EAV92_21600.
- L-Glutamate 5-semialdehyde <=> L-Glutamate. L-Glutamate 5-semialdehyde + NAD+ + H2O <=> L-Glutamate + NADH + H+ (R00245, EC 1.2.1.88). Catalysed by 1-pyrroline-5-carboxylate dehydrogenase: pruA.
- 3'-Phosphoadenylyl sulfate <=> Adenylyl sulfate. 3'-Phosphoadenylyl sulfate + H2O <=> Adenylyl sulfate + Orthophosphate (R00508, EC 3.1.3.7). Catalysed by bifunctional oligoribonuclease and PAP phosphatase NrnA: EAV92_05245.
- D-Galactose <=> D-Tagatose (R13545, EC 5.3.1.4). Catalysed by L-arabinose isomerase: EAV92_02705.
- Arabinan <=> L-Arabinose. Arabinan + H2O <=> Arabinan + L-Arabinose (R01762, EC 3.2.1.55). Catalysed by alpha-L-arabinofuranosidase: EAV92_14605, EAV92_23645.
- Lactose <=> alpha-D-Glucose + D-Galactose. Lactose + H2O <=> alpha-D-Glucose + D-Galactose (R01678, EC 3.2.1.23). Catalysed by beta-galactosidase: EAV92_07050, EAV92_13745.
- alpha-D-Galactosyl-(1->3)-1D-myo-inositol <=> Raffinose. alpha-D-Galactosyl-(1->3)-1D-myo-inositol + Sucrose <=> myo-Inositol + Raffinose (R02411, EC 2.4.1.82). Catalysed by raffinose synthase: EAV92_06230.
- Raffinose <=> Sucrose. Raffinose + H2O <=> D-Galactose + Sucrose (R01103, EC 3.2.1.22). Catalysed by alpha-galactosidase: EAV92_10035; alpha-galactosidase: EAV92_00020, EAV92_00050, EAV92_00055, EAV92_07085, EAV92_13265, EAV92_15675.
- Raffinose <=> Melibiose. Raffinose + H2O <=> Melibiose + D-Fructose (R02410, EC 3.2.1.26). Catalysed by beta-fructofuranosidase: EAV92_14770, EAV92_15955, EAV92_22905, EAV92_23310.
- Melibiose <=> D-Glucose. Melibiose + H2O <=> D-Galactose + D-Glucose (R01101, EC 3.2.1.22). Catalysed by alpha-galactosidase: EAV92_10035; alpha-galactosidase: EAV92_00020, EAV92_00050, EAV92_00055, EAV92_07085, EAV92_13265, EAV92_15675.
- Stachyose <=> D-Gal alpha 1->6D-Gal alpha 1->6D-Glucose. Stachyose + H2O <=> D-Gal alpha 1->6D-Gal alpha 1->6D-Glucose + D-Fructose (R03635, EC 3.2.1.26). Catalysed by beta-fructofuranosidase: EAV92_14770, EAV92_15955, EAV92_22905, EAV92_23310.
- D-Gal alpha 1->6D-Gal alpha 1->6D-Glucose <=> D-Galactose. D-Gal alpha 1->6D-Gal alpha 1->6D-Glucose + H2O <=> D-Galactose + Melibiose (R05549, EC 3.2.1.22). Catalysed by alpha-galactosidase: EAV92_10035; alpha-galactosidase: EAV92_00020, EAV92_00050, EAV92_00055, EAV92_07085, EAV92_13265, EAV92_15675.
- Raffinose <=> Stachyose. Stachyose + H2O <=> Raffinose + D-Galactose (R03634, EC 3.2.1.22). Catalysed by alpha-galactosidase: EAV92_10035; alpha-galactosidase: EAV92_00020, EAV92_00050, EAV92_00055, EAV92_07085, EAV92_13265, EAV92_15675.
- sn-Glycerol 3-phosphate <=> Glycerone phosphate. sn-Glycerol 3-phosphate + NAD+ <=> Glycerone phosphate + NADH + H+ (R00842, EC 1.1.1.94). Catalysed by glycerol-3-phosphate dehydrogenase (NAD(P)+): EAV92_09280.
- sn-Glycerol 3-phosphate <=> Glycerone phosphate. sn-Glycerol 3-phosphate + NADP+ <=> Glycerone phosphate + NADPH + H+ (R00844, EC 1.1.1.94). Catalysed by glycerol-3-phosphate dehydrogenase (NAD(P)+): EAV92_09280.
- sn-Glycerol 3-phosphate <=> Glycerol. ATP + Glycerol <=> ADP + sn-Glycerol 3-phosphate (R00847, EC 2.7.1.30). Catalysed by glycerol kinase: glpK (EAV92_11010), glpK (EAV92_23215).
- sn-Glycerol 3-phosphate <=> Glycerone phosphate. sn-Glycerol 3-phosphate + FAD <=> Glycerone phosphate + FADH2 (R00848, EC 1.1.5.3). Catalysed by glycerol-3-phosphate dehydrogenase: EAV92_23220.
- sn-Glycerol 3-phosphate <=> 1-Acyl-sn-glycerol 3-phosphate. Acyl phosphate + sn-Glycerol 3-phosphate <=> 1-Acyl-sn-glycerol 3-phosphate + Orthophosphate (R12241, EC 2.3.1.275). Catalysed by acyl phosphate:glycerol-3-phosphate acyltransferase: plsY (EAV92_09285), EAV92_21930.
- 1,2-Diacyl-sn-glycerol <=> Phosphatidate. ATP + 1,2-Diacyl-sn-glycerol <=> ADP + Phosphatidate (R02240, EC 2.7.1.107). Catalysed by diacylglycerol kinase (ATP): EAV92_24250.
- 1,2-Diacyl-sn-glycerol <=> 3-D-Glucosyl-1,2-diacylglycerol. UDP-glucose + 1,2-Diacyl-sn-glycerol <=> UDP + 3-D-Glucosyl-1,2-diacylglycerol (R02689, EC 2.4.1.315). Catalysed by processive 1,2-diacylglycerol beta-glucosyltransferase: EAV92_06335, EAV92_06355, EAV92_07530, EAV92_15505.
- 3-D-Glucosyl-1,2-diacylglycerol <=> Diglucosyldiacylglycerol. 3-D-Glucosyl-1,2-diacylglycerol + UDP-glucose <=> Diglucosyldiacylglycerol + UDP (R04377, EC 2.4.1.315). Catalysed by processive 1,2-diacylglycerol beta-glucosyltransferase: EAV92_06335, EAV92_06355, EAV92_07530, EAV92_15505.
- Diglucosyldiacylglycerol <=> Glycerophosphoglycoglycerolipid. Phosphatidylglycerol + Diglucosyldiacylglycerol <=> 1,2-Diacyl-sn-glycerol + Glycerophosphoglycoglycerolipid (R05081, EC 2.7.8.20). Catalysed by lipoteichoic acid synthase: EAV92_03070.
- alpha-Kojibiosyldiacylglycerol <=> Glycerophosphoglycoglycerolipid. Phosphatidylglycerol + alpha-Kojibiosyldiacylglycerol <=> 1,2-Diacyl-sn-glycerol + Glycerophosphoglycoglycerolipid (R10849, EC 2.7.8.20). Catalysed by lipoteichoic acid synthase: EAV92_03070.
- N-Acetyl-D-glucosamine 6-phosphate <=> D-Glucosamine 6-phosphate. N-Acetyl-D-glucosamine 6-phosphate + H2O <=> D-Glucosamine 6-phosphate + Acetate (R02059, EC 3.5.1.25). Catalysed by N-acetylglucosamine-6-phosphate deacetylase: nagA (EAV92_00475).
- N-Acetyl-D-glucosamine 6-phosphate <=> N-Acetyl-D-mannosamine 6-phosphate (R02087, EC 5.1.3.9). Catalysed by N-acylglucosamine-6-phosphate 2-epimerase: EAV92_10320.
- N-Acetyl-D-glucosamine 6-phosphate <=> N-Acetylmuramic acid 6-phosphate. (R)-Lactate + N-Acetyl-D-glucosamine 6-phosphate <=> N-Acetylmuramic acid 6-phosphate + H2O (R08555, EC 4.2.1.126). Catalysed by N-acetylmuramic acid 6-phosphate etherase: murQ (EAV92_08685).
- 3-(Methylthio)propanoate <=> 1,2-Dihydroxy-5-(methylthio)pent-1-en-3-one. 1,2-Dihydroxy-5-(methylthio)pent-1-en-3-one + Oxygen <=> 3-(Methylthio)propanoate + Formate + CO (R07363, EC 1.13.11.53). Catalysed by 1,2-dihydroxy-3-keto-5-methylthiopentene dioxygenase: EAV92_08470.
- Lactosylceramide <=> Globotriaosylceramide. H2O + Globotriaosylceramide <=> D-Galactose + Lactosylceramide (R05961, EC 3.2.1.22). Catalysed by alpha-galactosidase: EAV92_10035; alpha-galactosidase: EAV92_00020, EAV92_00050, EAV92_00055, EAV92_07085, EAV92_13265, EAV92_15675.
- Globotriaosylceramide <=> Globoside. H2O + Globoside <=> N-Acetyl-D-galactosamine + Globotriaosylceramide (R05963, EC 3.2.1.52). Catalysed by hexosaminidase: EAV92_06240.
- GM3 <=> GM2. GM2 + H2O <=> GM3 + N-Acetyl-D-galactosamine (R06004, EC 3.2.1.52). Catalysed by hexosaminidase: EAV92_06240.
- 4-Deoxy-L-threo-hex-4-enopyranuronate <=> 5-Dehydro-4-deoxy-D-glucuronate (R13196, EC 4.2.99.25). Catalysed by unsaturated pyranuronate lyase: EAV92_07105.
- Ethanolamine <=> Acetaldehyde. Ethanolamine <=> Acetaldehyde + Ammonia (R00749, EC 4.3.1.7). Catalysed by ethanolamine ammonia-lyase large subunit: EAV92_05565; ethanolamine ammonia-lyase small subunit: EAV92_05570; ethanolamine utilization protein EutA: EAV92_05560.
- CDP-diacylglycerol <=> Phosphatidylglycerophosphate. CDP-diacylglycerol + sn-Glycerol 3-phosphate <=> CMP + Phosphatidylglycerophosphate (R01801, EC 2.7.8.5). Catalysed by CDP-diacylglycerol---glycerol-3-phosphate 3-phosphatidyltransferase: pgsA (EAV92_05375).
- Phosphatidylglycerophosphate <=> Phosphatidylglycerol. Phosphatidylglycerophosphate + H2O <=> Phosphatidylglycerol + Orthophosphate (R02029, EC 3.1.3.27). Catalysed by phosphatidylglycerophosphatase: EAV92_03380.
- CDP-diacylglycerol + Phosphatidylglycerol <=> Cardiolipin. Phosphatidylglycerol + CDP-diacylglycerol <=> Cardiolipin + CMP (R02030, EC 2.7.8.41). Catalysed by cardiolipin synthase (CMP-forming): EAV92_17415.
- Cardiolipin <=> Phosphatidylglycerol. 2 Phosphatidylglycerol <=> Cardiolipin + Glycerol (R07390, EC 2.7.8.-). Catalysed by cardiolipin synthase A/B: cls (EAV92_15195).

The pathway described above: Metabolic pathways - Cohnella candida
KEGG pathway coh01100
